SRR9220414.asm1 (Gibbons-Lab/2021_microbiome_course_data): Membrane Lipid Metabolism
Organism: an organism or community that the file does not name
34 reactions and 4 genes.
The model file names no subsystems; reactions are grouped by the subsystem or pathway that their identifiers have in BiGG, VMH, KEGG or MetaCyc, so a group may be only a fragment of its pathway.

1. Acetyl-CoA C-acyltransferase (hexanoyl-CoA) (r) (ACACT3r), EC 2.3.1.9
   Acetyl-CoA + Hexanoyl-CoA (n-C6:0CoA) <-> 3-Oxooctanoyl-CoA + Coenzyme A  (cytosol)

2. 3-hydroxyacyl-CoA dehydrogenase (3-oxooctanoyl-CoA) (HACD3), EC 1.1.1.211, 1.1.1.35
   3-Oxooctanoyl-CoA + H+ + Nicotinamide adenine dinucleotide - reduced <-> (S)-3-Hydroxyoctanoyl-CoA + Nicotinamide adenine dinucleotide  (cytosol)
   Genes: k141_47_24

3. 3-hydroxyacyl-CoA dehydratase (3-hydroxyoctanoyl-CoA) (ECOAH3), EC 4.2.1.17, 4.2.1.74
   (S)-3-Hydroxyoctanoyl-CoA <-> H2O + Trans-Oct-2-enoyl-CoA  (cytosol)
   Genes: k141_47_24

4. Acyl-CoA dehydrogenase (octanoyl-CoA) (ACOAD3f), EC 1.3.3.6, 1.3.8.7, 1.3.8.8, 1.3.99.-, 1.3.99.3
   Flavin adenine dinucleotide oxidized + Octanoyl-CoA (n-C8:0CoA) <-> Flavin adenine dinucleotide reduced + Trans-Oct-2-enoyl-CoA  (cytosol)

5. 3-hydroxyacyl-CoA dehydrogenase (3-oxooctanoyl-CoA) (HACD3i), EC 1.1.1.211, 1.1.1.35
   (S)-3-Hydroxyoctanoyl-CoA + Nicotinamide adenine dinucleotide -> 3-Oxooctanoyl-CoA + H+ + Nicotinamide adenine dinucleotide - reduced  (cytosol)
   Genes: k141_47_24

6. Acetyl-CoA carboxylase (ACCOAC), EC 6.4.1.2
   Acetyl-CoA + ATP + Bicarbonate -> ADP + H+ + Malonyl CoA + Phosphate  (cytosol)
   Genes: k141_9_7 or k141_9_8 or (k141_9_7 and k141_9_8)

7. Malonyl-CoA-ACP transacylase (MCOATA), EC 2.3.1.-, 2.3.1.0, 2.3.1.39, 2.3.1.85, 2.3.1.86
   Acyl carrier protein + Malonyl CoA <-> Coenzyme A + Malonyl-[acyl-carrier protein]  (cytosol)
   Genes: k141_5_11

8. Acyl-CoA dehydrogenase (decanoyl-CoA) (ACOAD4f), EC 1.3.99.3
   Decanoyl-CoA (n-C10:0CoA) + Flavin adenine dinucleotide oxidized <-> Trans-Dec-2-enoyl-CoA + Flavin adenine dinucleotide reduced  (cytosol)

9. 3-hydroxyacyl-CoA dehydratase (3-hydroxydecanoyl-CoA) (ECOAH4), EC 4.2.1.17, 4.2.1.74
   (S)-3-Hydroxydecanoyl-CoA <-> Trans-Dec-2-enoyl-CoA + H2O  (cytosol)
   Genes: k141_47_24

10. 3-cis-2-trans-enoyl-CoA isomerase (CTECOAI6), EC 5.3.3.8
   Tetradecenoyl-CoA (n-C14:1CoA) <-> Trans-Tetradec-2-enoyl-CoA  (cytosol)
   Genes: k141_47_24

11. 3-hydroxyacyl-CoA dehydratase (3-hydroxytetradecanoyl-CoA) (ECOAH6), EC 4.2.1.17, 4.2.1.74
   (S)-3-Hydroxytetradecanoyl-CoA <-> H2O + Trans-Tetradec-2-enoyl-CoA  (cytosol)
   Genes: k141_47_24

12. 3-cis-2-trans-enoyl-CoA isomerase (CTECOAI7), EC 5.3.3.8
   Hexadecenoyl-CoA (n-C16:1CoA) <-> Trans-Hexadec-2-enoyl-CoA  (cytosol)
   Genes: k141_47_24

13. 3-hydroxyacyl-CoA dehydratase (3-hydroxyhexadecanoyl-CoA) (ECOAH7), EC 4.2.1.17, 4.2.1.74
   (S)-3-Hydroxyhexadecanoyl-CoA <-> H2O + Trans-Hexadec-2-enoyl-CoA  (cytosol)
   Genes: k141_47_24

14. 3-cis-2-trans-enoyl-CoA isomerase (CTECOAI8), EC 5.3.3.8
   Octadecenoyl-CoA (n-C18:1CoA) <-> Trans-Octadec-2-enoyl-CoA  (cytosol)
   Genes: k141_47_24

15. 3-hydroxyacyl-CoA dehydratase (3-hydroxyoctadecanoyl-CoA) (ECOAH8), EC 4.2.1.134, 4.2.1.17
   (S)-3-Hydroxyoctadecanoyl-CoA <-> H2O + Trans-Octadec-2-enoyl-CoA  (cytosol)
   Genes: k141_47_24

16. 3-hydroxyacyl-CoA dehydrogenase (3-hydroxyacyl-CoA dehydrogenase (3-oxovaleryl-CoA)) (HVCD)
   3-Ocopentanoyl-CoA + H+ + Nicotinamide adenine dinucleotide - reduced <-> 3-Hydroxypentoyl-CoA + Nicotinamide adenine dinucleotide  (cytosol)
   Genes: k141_47_24

17. 3-hydroxyacyl-CoA dehydratase (3-hydroxypentanoyl-CoA) (VECOAH)
   3-Hydroxypentoyl-CoA <-> H2O + Pent-2-enoyl-CoA  (cytosol)
   Genes: k141_47_24

18. 3-hydroxyacyl-CoA dehydratase (3-hydroxybutanoyl-CoA) (ECOAH1), EC 4.2.1.150, 4.2.1.17, 4.2.1.55
   (S)-3-Hydroxybutanoyl-CoA <-> Crotonoyl-CoA + H2O  (cytosol)
   Genes: k141_47_24

19. 3-hydroxyacyl-CoA dehydratase (3-hydroxyhexanoyl-CoA) (ECOAH2), EC 4.2.1.17, 4.2.1.74
   (S)-3-Hydroxyhexanoyl-CoA <-> H2O + Trans-Hex-2-enoyl-CoA  (cytosol)
   Genes: k141_47_24

20. 3-hydroxyacyl-CoA dehydratase (3-hydroxydodecanoyl-CoA) (ECOAH5), EC 4.2.1.17, 4.2.1.74
   (S)-3-Hydroxydodecanoyl-CoA <-> Trans-Dodec-2-enoyl-CoA + H2O  (cytosol)
   Genes: k141_47_24

21. 3-hydroxyacyl-CoA dehydrogenase (acetoacetyl-CoA) (HACD1), EC 1.1.1.35
   Acetoacetyl-CoA + H+ + Nicotinamide adenine dinucleotide - reduced <-> (S)-3-Hydroxybutanoyl-CoA + Nicotinamide adenine dinucleotide  (cytosol)
   Genes: k141_47_24

22. 3-hydroxyacyl-CoA dehydrogenase (acetoacetyl-CoA) (HACD1i), EC 1.1.1.35
   (S)-3-Hydroxybutanoyl-CoA + Nicotinamide adenine dinucleotide -> Acetoacetyl-CoA + H+ + Nicotinamide adenine dinucleotide - reduced  (cytosol)
   Genes: k141_47_24

23. 3-hydroxyacyl-CoA dehydrogenase (3-oxohexanoyl-CoA) (HACD2), EC 1.1.1.211, 1.1.1.35
   3-Oxohexanoyl-CoA + H+ + Nicotinamide adenine dinucleotide - reduced <-> (S)-3-Hydroxyhexanoyl-CoA + Nicotinamide adenine dinucleotide  (cytosol)
   Genes: k141_47_24

24. 3-hydroxyacyl-CoA dehydrogenase (3-oxohexanoyl-CoA) (HACD2i), EC 1.1.1.211, 1.1.1.35
   (S)-3-Hydroxyhexanoyl-CoA + Nicotinamide adenine dinucleotide -> 3-Oxohexanoyl-CoA + H+ + Nicotinamide adenine dinucleotide - reduced  (cytosol)
   Genes: k141_47_24

25. 3-hydroxyacyl-CoA dehydrogenase (3-oxodecanoyl-CoA) (HACD4), EC 1.1.1.211, 1.1.1.35
   3-Oxodecanoyl-CoA + H+ + Nicotinamide adenine dinucleotide - reduced <-> (S)-3-Hydroxydecanoyl-CoA + Nicotinamide adenine dinucleotide  (cytosol)
   Genes: k141_47_24

26. 3-hydroxyacyl-CoA dehydrogenase (3-oxodecanoyl-CoA) (HACD4i), EC 1.1.1.211, 1.1.1.35
   (S)-3-Hydroxydecanoyl-CoA + Nicotinamide adenine dinucleotide -> 3-Oxodecanoyl-CoA + H+ + Nicotinamide adenine dinucleotide - reduced  (cytosol)
   Genes: k141_47_24

27. 3-hydroxyacyl-CoA dehydrogenase (3-oxododecanoyl-CoA) (HACD5), EC 1.1.1.211, 1.1.1.35
   3-Oxododecanoyl-CoA + H+ + Nicotinamide adenine dinucleotide - reduced <-> (S)-3-Hydroxydodecanoyl-CoA + Nicotinamide adenine dinucleotide  (cytosol)
   Genes: k141_47_24

28. 3-hydroxyacyl-CoA dehydrogenase (3-oxododecanoyl-CoA) (HACD5i), EC 1.1.1.211, 1.1.1.35
   (S)-3-Hydroxydodecanoyl-CoA + Nicotinamide adenine dinucleotide -> 3-Oxododecanoyl-CoA + H+ + Nicotinamide adenine dinucleotide - reduced  (cytosol)
   Genes: k141_47_24

29. 3-hydroxyacyl-CoA dehydrogenase (3-oxotetradecanoyl-CoA) (HACD6), EC 1.1.1.211, 1.1.1.35
   3-Oxotetradecanoyl-CoA + H+ + Nicotinamide adenine dinucleotide - reduced <-> (S)-3-Hydroxytetradecanoyl-CoA + Nicotinamide adenine dinucleotide  (cytosol)
   Genes: k141_47_24

30. 3-hydroxyacyl-CoA dehydrogenase (3-oxotetradecanoyl-CoA) (HACD6i), EC 1.1.1.211, 1.1.1.35
   (S)-3-Hydroxytetradecanoyl-CoA + Nicotinamide adenine dinucleotide -> 3-Oxotetradecanoyl-CoA + H+ + Nicotinamide adenine dinucleotide - reduced  (cytosol)
   Genes: k141_47_24

31. 3-hydroxyacyl-CoA dehydrogenase (3-oxohexadecanoyl-CoA) (HACD7), EC 1.1.1.211, 1.1.1.35
   3-Oxohexadecanoyl-CoA + H+ + Nicotinamide adenine dinucleotide - reduced <-> (S)-3-Hydroxyhexadecanoyl-CoA + Nicotinamide adenine dinucleotide  (cytosol)
   Genes: k141_47_24

32. 3-hydroxyacyl-CoA dehydrogenase (3-oxohexadecanoyl-CoA) (HACD7i), EC 1.1.1.211, 1.1.1.35
   (S)-3-Hydroxyhexadecanoyl-CoA + Nicotinamide adenine dinucleotide -> 3-Oxohexadecanoyl-CoA + H+ + Nicotinamide adenine dinucleotide - reduced  (cytosol)
   Genes: k141_47_24

33. 3-hydroxyacyl-CoA dehydrogenase (3-oxooctadecanoyl-CoA), peroxisomal (HACD8), EC 1.1.1.35
   3-Oxooctadecanoyl-CoA + H+ + Nicotinamide adenine dinucleotide - reduced <-> (S)-3-Hydroxyoctadecanoyl-CoA + Nicotinamide adenine dinucleotide  (cytosol)
   Genes: k141_47_24

34. 3-hydroxyacyl-CoA dehydrogenase (3-oxooctadecanoyl-CoA) (HACD8i), EC 1.1.1.35
   (S)-3-Hydroxyoctadecanoyl-CoA + Nicotinamide adenine dinucleotide -> 3-Oxooctadecanoyl-CoA + H+ + Nicotinamide adenine dinucleotide - reduced  (cytosol)
   Genes: k141_47_24

Genes: k141_9_7, k141_9_8, k141_47_24, k141_5_11